Tryptophan metabolism - Marinobacter sp. CP1
KEGG pathway mari00380
Organism: Marinobacter sp. CP1 (Prokaryotes > Bacteria > other Gammaproteobacteria > Marinobacter)
Genes are placed on KEGG's reference pathway by orthology. The organism may not use every step.
Only part of this genome's gene assignments is listed here.
Class: Metabolism > Amino acid metabolism

## Reactions
* 3-Hydroxyanthranilate => Cinnavalininate. 2 3-Hydroxyanthranilate + 4 Oxygen <=> Cinnavalininate + 2 Superoxide + 2 Hydrogen peroxide + 2 H+ (R02670, EC 1.11.1.21). Catalysed by catalase-peroxidase: ACP86_17995.
* Indole-3-acetaldehyde => Indole-3-acetate. Indole-3-acetaldehyde + NAD+ + H2O <=> Indole-3-acetate + NADH + H+ (R02678, EC 1.2.1.3). Catalysed by aldehyde dehydrogenase (NAD+): ACP86_10465, ACP86_20375.
* (Indol-3-yl)acetamide => Indole-3-acetate. (Indol-3-yl)acetamide + H2O <=> Indole-3-acetate + Ammonia (R03096, EC 3.5.1.4). Catalysed by amidase: amiE (ACP86_08680), ACP86_10225, ACP86_16085.
* 2-Oxoadipate => Glutaryl-CoA. 2-Oxoadipate + CoA + NAD+ <=> Glutaryl-CoA + CO2 + NADH + H+ (R01933, EC 1.2.1.-). Catalysed by dihydrolipoyl dehydrogenase: ACP86_06810, ACP86_18625; 2-oxoglutarate dehydrogenase E2 component (dihydrolipoamide succinyltransferase): ACP86_18620.
* Glutaryl-CoA => Crotonoyl-CoA. Glutaryl-CoA + Electron-transferring flavoprotein <=> Crotonoyl-CoA + Reduced electron-transferring flavoprotein + CO2 (R02488, EC 1.3.8.6). Catalysed by glutaryl-CoA dehydrogenase: ACP86_10425, ACP86_11300.
* Crotonoyl-CoA => (S)-3-Hydroxybutanoyl-CoA. (S)-3-Hydroxybutanoyl-CoA <=> Crotonoyl-CoA + H2O (R03026, EC 4.2.1.17). Catalysed by enoyl-CoA hydratase: ACP86_11285, ACP86_20295; 3-hydroxyacyl-CoA dehydrogenase / enoyl-CoA hydratase / 3-hydroxybutyryl-CoA epimerase: ACP86_17150; 3-hydroxyacyl-CoA dehydrogenase / enoyl-CoA hydratase / 3-hydroxybutyryl-CoA epimerase / enoyl-CoA isomerase: fadB (ACP86_18570).
* (S)-3-Hydroxybutanoyl-CoA => Acetoacetyl-CoA. (S)-3-Hydroxybutanoyl-CoA + NAD+ <=> Acetoacetyl-CoA + NADH + H+ (R01975, EC 1.1.1.35). Catalysed by 3-hydroxyacyl-CoA dehydrogenase / enoyl-CoA hydratase / 3-hydroxybutyryl-CoA epimerase: ACP86_17150; 3-hydroxyacyl-CoA dehydrogenase / enoyl-CoA hydratase / 3-hydroxybutyryl-CoA epimerase / enoyl-CoA isomerase: fadB.
* Acetoacetyl-CoA => Acetyl-CoA. 2 Acetyl-CoA <=> CoA + Acetoacetyl-CoA (R00238, EC 2.3.1.9). Catalysed by acetyl-CoA C-acetyltransferase: ACP86_01895, ACP86_02480, ACP86_05370, ACP86_10455, ACP86_16015, ACP86_17155, ACP86_19400, ACP86_19590.
* 5-Hydroxyindoleacetaldehyde => 5-Hydroxyindoleacetate. 5-Hydroxyindoleacetaldehyde + NAD+ + H2O <=> 5-Hydroxyindoleacetate + H+ + NADH (R04903, EC 1.2.1.3). Catalysed by aldehyde dehydrogenase (NAD+): ACP86_10465, ACP86_20375.
